AGORA2 Escherichia coli p0305293 12: Tetrahydrobiopterin metabolism
Organism: Escherichia coli p0305293 12
3 reactions and 2 genes.

1. 6, 7-Dihydropteridine Reductase (DHPR), EC 1.5.1.34
   6,7-dihydrobiopterin + proton + Nicotinamide adenine dinucleotide - reduced => Nicotinamide adenine dinucleotide + 5,6,7,8-tetrahydrobiopterin  (cytosol)
   Genes: ECP030529312_RS04515

2. GTP Cyclohydrolase I (GTPCI), EC 3.5.4.16
   GTP + Water => 7,8-dihydroneopterin 3-triphosphate(4-) + Formate + proton  (cytosol)
   Genes: 1116100.3.2732_1.peg

3. NADPH:6, 7-Dihydropteridine Oxidoreductase Ec:1.5.1.34 (r0398)
   6,7-dihydrobiopterin + proton + Nicotinamide adenine dinucleotide phosphate - reduced => Nicotinamide adenine dinucleotide phosphate + 5,6,7,8-tetrahydrobiopterin  (cytosol)
   Genes: ECP030529312_RS04515

Genes: ECP030529312_RS04515, 1116100.3.2732_1.peg